Degradation of aromatic compounds - Arsenophonus apicola aApi_AU
KEGG pathway aapc01220
Organism: Arsenophonus apicola aApi_AU (Prokaryotes > Bacteria > Enterobacteria > Arsenophonus)
Derived from the reference map by orthology, which does not show that the pathway is active here.
Only part of this genome's gene assignments is listed here.
Class: Pathway map

Microorganisms are known to be capable of degrading diverse chemical substances including man-made chemicals in the environment that are mostly aromatic compounds. This diagram illustrates combination patterns of reaction modules for biodegradation of aromatic compounds, consisting of three main types of ring dihydroxylation modules, followed by meta- or ortho-cleavage modules, together with an optional preprocessing module for converting methyl group to carboxyl group on the aromatic ring.

Reactions:
  Acetaldehyde => Acetyl-CoA. Acetaldehyde + CoA + NAD+ <=> Acetyl-CoA + NADH + H+ (R00228, EC 1.2.1.10). Catalysed by acetaldehyde dehydrogenase / alcohol dehydrogenase: adhE (QG404_08205).
  Phenol => 4-Hydroxybenzoate. 4-Hydroxybenzoate <=> Phenol + CO2 (R01238, EC 4.1.1.61). Catalysed by flavin prenyltransferase: QG404_06215.
  1-Hydroxymethylnaphthalene => 1-Naphthaldehyde. 1-Hydroxymethylnaphthalene + NAD+ <=> 1-Naphthaldehyde + NADH + H+ (R06917, EC 1.1.1.1). Catalysed by acetaldehyde dehydrogenase / alcohol dehydrogenase: adhE.
  (2-Naphthyl)methanol => 2-Naphthaldehyde. (2-Naphthyl)methanol + NAD+ <=> 2-Naphthaldehyde + NADH + H+ (R06927, EC 1.1.1.1). Catalysed by acetaldehyde dehydrogenase / alcohol dehydrogenase: adhE.
